Cardiolipin Biosynthesis CL(14:0/15:0/15:1(11Z)/16:1(11Z)) (PW008695)

Organism: Saccharomyces cerevisiae S288C
Source: YMDB

Reactions of these enzymes among the pathway's metabolites
1. PA(14:0/15:0) + Hydrogen Ion + Cytidine triphosphate => Pyrophosphate + CDP-DG(14:0/15:0); enzyme: Phosphatidate cytidylyltransferase (CDS1), Phosphatidate cytidylyltransferase, mitochondrial (TAM41)
2. CDP-DG(14:0/15:0) + Glycerol 3-phosphate => PGP(14:0/15:0) + Hydrogen Ion + Cytidine monophosphate; enzyme: CDP-diacylglycerol--glycerol-3-phosphate 3-phosphatidyltransferase (PGS1)
3. PGP(14:0/15:0) + Water => Phosphate + PG(14:0/15:0); enzyme: Phosphatidylglycerophosphatase GEP4, mitochondrial (GEP4)
4. PG(14:0/15:0) + CDP-DG(15:1(11Z)/16:1(11Z)) => Cytidine monophosphate + Hydrogen Ion + CL(14:0/15:0/15:1(11Z)/16:1(11Z)); enzyme: Cardiolipin synthase (CRD1)
5. CL(14:0/15:0/15:1(11Z)/16:1(11Z)) => 1-MLCL(0:0/16:0/16:0/16:0); enzyme: Cld1p (N1P9W4)
6. 2-MLCL(16:0/16:0/16:0/0:0) => CL(14:0/15:0/15:1(11Z)/16:1(11Z)); enzyme: Taz1p (N1NWI7)

Proteins
Probable 1-acyl-sn-glycerol-3-phosphate acyltransferase (SLC1, YDL052C, P33333); Glycerol-3-phosphate O-acyltransferase 1 (GPT1, YBL011W, P32784); Glycerol-3-phosphate O-acyltransferase 2 (GPT2, YKR067W, P36148); Lysophospholipid acyltransferase (ALE1, YOR175C, Q08548); CDP-diacylglycerol--glycerol-3-phosphate 3-phosphatidyltransferase (PGS1, YCL004W, P25578); Phosphatidate cytidylyltransferase (CDS1, YBR029C, P38221); Cardiolipin synthase (CRD1, YDL142C, Q07560); Lipase 5 (TGL5, YOR081C, Q12043); Lipase 4 (TGL4, YKR089C, P36165); Phosphatidylglycerophosphatase GEP4, mitochondrial (GEP4, YHR100C, P38812); Taz1p (N1NWI7); Cld1p (N1P9W4); Mitochondrial distribution and morphology protein 35 (MDM35, YKL053C-A, O60200); Mitochondrial distribution and morphology protein 10 (MDM10, YAL010C, P18409); Maintenance of mitochondrial morphology protein 1 (MMM1, YLL006W, P41800); Mitochondrial distribution and morphology protein 34 (MDM34, YGL219C, P53083); Phosphatidate cytidylyltransferase, mitochondrial (TAM41, YGR046W, P53230); Protein UPS1, mitochondrial (UPS1, YLR193C, Q05776); Lysophosphatidic acid:oleoyl-CoA acyltransferase 1 (LOA1, YPR139C, Q06508); Mitochondrial distribution and morphology protein 12 (MDM12, YOL009C, Q92328)

Metabolites
Coenzyme A; Glycerol 3-phosphate; Pyrophosphate; LPA(16:0/0:0); Cytidine triphosphate; Palmityl-CoA; Dihydroxyacetone phosphate; Cytidine monophosphate; NADPH; NADP; hexadec-2-enoyl-CoA; palmitoyl-CoA; hydron; water; phosphate; PA(16:0/16:1(9Z)); CL(14:0/15:0/15:1(11Z)/16:1(11Z)); 1-MLCL(0:0/16:0/16:0/16:0); 2-MLCL(16:0/16:0/16:0/0:0); CDP-DG(14:0/15:0); CDP-DG(15:1(11Z)/16:1(11Z)); PA(14:0/15:0); PGP(14:0/15:0); PG(14:0/15:0); Glycerone phosphate